One subsystem of AGORA2 Bacteroides dorei ERR2221252, a genome-scale metabolic model of Bacteroides dorei ERR2221252, version 2.01: 11 reactions and 10 genes.

reaction | equation | compartment | EC | gene rule | PMID
3-deoxy-D-arabino-heptulosonate 7-phosphate synthetase | D-Erythrose 4-phosphate + H2O + Phosphoenolpyruvate -> 2-Dehydro-3-deoxy-D-arabino-heptonate 7-phosphate + phosphate | cytosol | 4.1.2.15 | unknown genes and ERR2221252.contigs.RAST.CDS.3033 | -
3-dehydroquinate synthase | 2-Dehydro-3-deoxy-D-arabino-heptonate 7-phosphate -> 3-Dehydroquinate + phosphate | cytosol | 4.2.3.4 | ERR2221252.contigs.RAST.CDS.1231 | -
3-dehydroquinate dehydratase, irreversible | 3-Dehydroquinate -> 3-Dehydroshikimate + H2O | cytosol | 4.2.1.10 | ERR2221252.contigs.RAST.CDS.4469 | -
shikimate dehydrogenase | 3-Dehydroshikimate + H+ + NADPH <-> NADP+ + Shikimate | cytosol | 1.1.1.25 | ERR2221252.contigs.RAST.CDS.3553 | -
shikimate kinase | ATP + Shikimate -> ADP + H+ + Shikimate 5-phosphate | cytosol | 2.7.1.71 | ERR2221252.contigs.RAST.CDS.2256 | -
3-phosphoshikimate 1-carboxyvinyltransferase | Phosphoenolpyruvate + Shikimate 5-phosphate <-> 5-O-(1-Carboxyvinyl)-3-phosphoshikimate + phosphate | cytosol | 2.5.1.19 | ERR2221252.contigs.RAST.CDS.1208 | -
chorismate synthase | 5-O-(1-Carboxyvinyl)-3-phosphoshikimate -> chorismate + phosphate | cytosol | 4.2.3.5 | ERR2221252.contigs.RAST.CDS.3557 | -
chorismate mutase | chorismate -> Prephenate | cytosol | 5.4.99.5 | - | -
L-arogenate:2-oxoglutarate aminotransferase | L-Arogenate + Oxaloacetate <-> L-aspartate + Prephenate | cytosol | 2.6.1.57 | ERR2221252.contigs.RAST.CDS.3032 | -
prephenate dehydratase | H+ + Prephenate -> CO2 + H2O + keto-phenylpyruvate | cytosol | 4.2.1.51 | ERR2221252.contigs.RAST.CDS.3031 | -
Phenylalanine Transaminase | 2-Oxoglutarate + L-phenylalanine <-> L-glutamate + keto-phenylpyruvate | cytosol | 2.6.1.1, 2.6.1.42, 2.6.1.5, 2.6.1.57, 2.6.1.58, 2.6.1.9 | ERR2221252.contigs.RAST.CDS.3032 or (unknown gene and ERR2221252.contigs.RAST.CDS.3720) | -

Genes: ERR2221252.contigs.RAST.CDS.3557, ERR2221252.contigs.RAST.CDS.3033, ERR2221252.contigs.RAST.CDS.1231, ERR2221252.contigs.RAST.CDS.4469, ERR2221252.contigs.RAST.CDS.3032, ERR2221252.contigs.RAST.CDS.3720, ERR2221252.contigs.RAST.CDS.3031, ERR2221252.contigs.RAST.CDS.1208, ERR2221252.contigs.RAST.CDS.3553, ERR2221252.contigs.RAST.CDS.2256

Subsystem: Phenylalanine metabolism